A KEGG organism pathway
Organism: Vibrio parahaemolyticus RIMD 2210633 (Prokaryotes > Bacteria > other Gammaproteobacteria > Vibrio)
Derived from the reference map by orthology, which does not show that the pathway is active here.

Reactions
* Trinitrotoluene => 4-Hydroxylamino-2,6-dinitrotoluene. Trinitrotoluene + 2 NADPH + 2 H+ <=> 4-Hydroxylamino-2,6-dinitrotoluene + 2 NADP+ + H2O (R08014, EC 1.-.-.-). Catalysed by nitroreductase / dihydropteridine reductase: VPA1591; N-ethylmaleimide reductase: VPA0385, VPA0773.
* Trinitrotoluene => 4-Hydroxylamino-2,6-dinitrotoluene. Trinitrotoluene + 2 NADH + 2 H+ <=> 4-Hydroxylamino-2,6-dinitrotoluene + 2 NAD+ + H2O (R08017, EC 1.-.-.-). Catalysed by nitroreductase / dihydropteridine reductase: VPA1591; N-ethylmaleimide reductase: VPA0385, VPA0773.
* Trinitrotoluene => 2-Hydroxylamino-4,6-dinitrotoluene. Trinitrotoluene + 2 NADH + 2 H+ <=> 2-Hydroxylamino-4,6-dinitrotoluene + 2 NAD+ + H2O (R08042, EC 1.-.-.-). Catalysed by nitroreductase / dihydropteridine reductase: VPA1591; N-ethylmaleimide reductase: VPA0385, VPA0773.

The pathway described above: Nitrotoluene degradation - Vibrio parahaemolyticus RIMD 2210633
KEGG pathway vpa00633
Class: Metabolism > Xenobiotics biodegradation and metabolism
